Path2Models BMID000000141877: Pantothenate and CoA biosynthesis
Organism: Streptomyces avermitilis (strain ATCC 31267 / DSM 46492 / JCM 5070 / NCIMB 12804 / NRRL 8165 / MA-4680)
23 reactions and 50 genes.
The model assigns no subsystems; reactions are grouped by the KEGG pathway of their KEGG reaction, so a group may be only a fragment of its pathway. Arrows are two-way because the pipeline did not curate directions.

reaction | equation | compartment | EC | gene rule | PMID
pyruvate:pyruvate acetaldehydetransferase (decarboxylating) | H(+) + 2 pyruvate ⇌ CO(2) + 2-acetyllactate | intracellular | 2.2.1.6, 4.1.3.18 | SAVERM_RS09600 [SAV_1819] or ilvN [SAV_2732] or SAVERM_RS14240 [SAV_2733] or SAVERM_RS27285 [SAV_5286] or MetaCyc_GJU1_1380_MONOMER or MetaCyc_GJU1_1831_MONOMER or MetaCyc_GJU1_5357_MONOMER or MetaCyc_GJU1_2753_MONOMER or MetaCyc_GJU1_2754_MONOMER | -
2,3-Dihydroxy-3-methylbutanoate:NADP+ oxidoreductase (isomerizing) | H(+) + 2-acetyllactate + NADPH ⇌ NADP(+) + 2,3-dihydroxy-3-methylbutanoate | intracellular | 1.1.1.86 | ilvC [SAV_2731] or MetaCyc_GJU1_2752_MONOMER | -
2,3-Dihydroxy-3-methylbutanoate hydro-lyase | 2,3-dihydroxy-3-methylbutanoate ⇌ H2O + 3-methyl-2-oxobutanoate | intracellular | 4.2.1.9 | ilvD [SAV_4716] or araD [SAV_6367] or MetaCyc_GJU1_4770_MONOMER or MetaCyc_GJU1_6448_MONOMER | -
L-Valine:2-oxoglutarate aminotransferase | 3-methyl-2-oxobutanoate + L-glutamate ⇌ L-valine zwitterion + 2-oxoglutarate | intracellular | 2.6.1.42, 2.6.1.6 | SAVERM_RS14165 [SAV_2717] or SAVERM_RS34965 [SAV_6804] or SAVERM_RS04665 [SAV_842] or SAVERM_RS10570 [SAV_2008] or SAVERM_RS21340 [SAV_4132] or MetaCyc_GJU1_848_MONOMER or MetaCyc_GJU1_2738_MONOMER | -
5,10-Methylenetetrahydrofolate:3-methyl-2-oxobutanoate hydroxymethyltransferase | (6R)-5,10-methylenetetrahydrofolate + H2O + 3-methyl-2-oxobutanoate ⇌ (6S)-5,6,7,8-tetrahydrofolate + 2-dehydropantoate | intracellular | 2.1.2.11 | panB [SAV_5943] or MetaCyc_GJU1_6024_MONOMER | -
(R)-Pantoate:NADP+ 2-oxidoreductase | H(+) + NADPH + 2-dehydropantoate ⇌ NADP(+) + (R)-pantoate | intracellular | 1.1.1.169 | SAVERM_RS09670 [SAV_1833] or MetaCyc_GJU1_1845_MONOMER | -
5,6-Dihydrouracil:NADP+ oxidoreductase | H(+) + uracil + NADPH ⇌ NADP(+) + 5,6-dihydrouracil | intracellular | 1.3.1.1, 1.3.1.2 | - | -
5,6-Dihydrouracil amidohydrolase | H2O + 5,6-dihydrouracil ⇌ H(+) + N-carbamoyl-beta-alaninate | intracellular | 3.5.2.2 | hydA [SAV_1949] or MetaCyc_GJU1_7054_MONOMER or MetaCyc_GJU1_1962_MONOMER | -
N-Carbamoyl-beta-alanine amidohydrolase | 2 H(+) + H2O + N-carbamoyl-beta-alaninate ⇌ CO(2) + beta-alanine zwitterion + NH4(+) | intracellular | 3.5.1.6 | MetaCyc_GJU1_1963_MONOMER | -
(R)-Pantoate:beta-alanine ligase (AMP-forming) | H(+) + diphosphate(3-) + AMP + (R)-pantothenate ⇌ beta-alanine zwitterion + ATP + (R)-pantoate | intracellular | 6.3.2.1 | panC [SAV_4687] or MetaCyc_GJU1_4741_MONOMER | -
L-aspartate 1-carboxy-lyase (beta-alanine-forming) | H(+) + L-aspartate(1-) ⇌ CO(2) + beta-alanine zwitterion | intracellular | 4.1.1.11, 4.1.1.15 | gad [SAV_3601] or gad [SAV_4655] or panD [SAV_7245] or MetaCyc_GJU1_7342_MONOMER | -
Pantothenate amidohydrolase | H2O + (R)-pantothenate ⇌ beta-alanine zwitterion + (R)-pantoate | intracellular | 3.5.1.22 | panC [SAV_4687] | -
N-[(R)-4'-Phosphopantothenoyl]-L-cysteine carboxy-lyase | H(+) + N-[(R)-4-phosphonatopantothenoyl]-L-cysteinate ⇌ CO(2) + D-pantetheine 4'-phosphate | intracellular | 4.1.1.36 | coaBC [SAV_6873] or MetaCyc_GJU1_6966_MONOMER | -
ATP:pantothenate 4'-phosphotransferase | H(+) + D-pantetheine 4'-phosphate + ADP ⇌ pantetheine + ATP | intracellular | 2.7.1.33, 2.7.1.34 | SAVERM_RS24210 [SAV_4690] or coaA [SAV_4961] | -
ATP:pantetheine-4'-phosphate adenylyltransferase | H(+) + ATP + D-pantetheine 4'-phosphate ⇌ diphosphate(3-) + 3'-dephospho-CoA(2-) | intracellular | 2.7.7.3 | coaD [SAV_2669] or MetaCyc_GJU1_2685_MONOMER | -
ATP:dephospho-CoA 3'-phosphotransferase | H(+) + CoA + ADP ⇌ ATP + 3'-dephospho-CoA(2-) | intracellular | 2.7.1.24 | coaE [SAV_6235] or MetaCyc_GJU1_6316_MONOMER | -
Dephospho-CoA nucleotidohydrolase | H2O + 3'-dephospho-CoA(2-) ⇌ 2 H(+) + AMP + D-pantetheine 4'-phosphate | intracellular | 3.6.1.9 | coaD [SAV_2669] | -
[Acyl-carrier-protein] 4'-pantetheine-phosphohydrolase | H2O + holo-[acyl-carrier protein] ⇌ apo-[acyl-carrier protein] + D-pantetheine 4'-phosphate | intracellular | 3.1.4.14 | MetaCyc_GJU1_4395_MONOMER | -
CoA:apo-[acyl-carrier-protein] pantetheinephosphotransferase | CoA + apo-[acyl-carrier protein] ⇌ adenosine 3',5'-bisphosphate + holo-[acyl-carrier protein] | intracellular | 2.7.8.-, 2.7.8.7 | SAVERM_RS25615 [SAV_4964] or SAVERM_RS16535 [SAV_3193] or SAVERM_RS18775 [SAV_3637] or MetaCyc_GJU1_5025_MONOMER | -
(R)-4'-Phosphopantothenate:L-cysteine ligase | H(+) + diphosphate(3-) + AMP + N-[(R)-4-phosphonatopantothenoyl]-L-cysteinate ⇌ ATP + (R)-4'-phosphopantothenate + L-cysteine zwitterion | intracellular | 6.3.2.5 | coaBC [SAV_6873] | -
(R)-4'-Phosphopantothenate:L-cysteine ligase | (R)-4'-phosphopantothenate + L-cysteine zwitterion + CTP(3-) ⇌ H(+) + diphosphate(3-) + CMP + N-[(R)-4-phosphonatopantothenoyl]-L-cysteinate | intracellular | 6.3.2.5 | coaBC [SAV_6873] or MetaCyc_GJU1_6966_MONOMER | -
ATP:pantothenate 4'-phosphotransferase | H(+) + N-[(R)-4-phosphonatopantothenoyl]-L-cysteinate + ADP ⇌ ATP + N-[(R)-pantothenoyl]-L-cysteinate | intracellular | 2.7.1.33 | SAVERM_RS24210 [SAV_4690] or coaA [SAV_4961] | -
ATP:pantothenate 4'-phosphotransferase | H(+) + (R)-4'-phosphopantothenate + ADP ⇌ ATP + (R)-pantothenate | intracellular | 2.7.1.33 | SAVERM_RS24210 [SAV_4690] or coaA [SAV_4961] or MetaCyc_GJU1_4744_MONOMER or MetaCyc_GJU1_5022_MONOMER | -

Genes: hydA, MetaCyc_GJU1_7054_MONOMER, MetaCyc_GJU1_1962_MONOMER, SAVERM_RS14165, SAVERM_RS34965, SAVERM_RS04665, SAVERM_RS10570, SAVERM_RS21340, MetaCyc_GJU1_848_MONOMER, MetaCyc_GJU1_2738_MONOMER, ilvD, araD, MetaCyc_GJU1_4770_MONOMER, MetaCyc_GJU1_6448_MONOMER, SAVERM_RS09600, ilvN, SAVERM_RS14240, SAVERM_RS27285, MetaCyc_GJU1_1380_MONOMER, MetaCyc_GJU1_1831_MONOMER, MetaCyc_GJU1_5357_MONOMER, MetaCyc_GJU1_2753_MONOMER, MetaCyc_GJU1_2754_MONOMER, panC, MetaCyc_GJU1_4741_MONOMER, gad, panD, MetaCyc_GJU1_7342_MONOMER, coaE, MetaCyc_GJU1_6316_MONOMER, SAVERM_RS25615, SAVERM_RS16535, SAVERM_RS18775, MetaCyc_GJU1_5025_MONOMER, SAVERM_RS24210, coaA, coaBC, MetaCyc_GJU1_6966_MONOMER, MetaCyc_GJU1_4744_MONOMER, MetaCyc_GJU1_5022_MONOMER, SAVERM_RS09670, MetaCyc_GJU1_1845_MONOMER, panB, MetaCyc_GJU1_6024_MONOMER, ilvC, MetaCyc_GJU1_2752_MONOMER, coaD, MetaCyc_GJU1_2685_MONOMER, MetaCyc_GJU1_1963_MONOMER, MetaCyc_GJU1_4395_MONOMER